Glutathione metabolism in Pseudomonas putida S16
Subsystem of AGORA2 Pseudomonas putida S16, a genome-scale metabolic model of Pseudomonas putida S16, version 2.01. It holds 7 reactions and 9 genes.
Reactions are grouped by the subsystem they have in other AGORA2 strains.

reaction | equation | compartment | EC | gene rule | PMID
(5-Glutamyl)-peptide:amino-acid 5-glutamyltransferase | L-3-Cyanoalanine + L-glutamate + H+ ⇌ gamma-Glutamyl-beta-cyanoalanine + H2O | cytoplasm | 2.3.2.2 | PPS_RS15620 or PPS_RS23175 | -
(5-Glutamyl)-peptide:amino-acid 5-glutamyltransferase | L-3-Cyanoalanine + L-glutamate + 2 H+ → gamma-Glutamyl-3-aminopropiononitrile + CO2 + H2O | cytoplasm | 2.3.2.2 | PPS_RS23175 or PPS_RS15620 | -
Alanyl Aminopeptidase (Cys-Gly) | L-cysteinylglycine + H2O → L-cysteine + Glycine | cytoplasm | 3.4.11.1, 3.4.11.2, 3.4.11.23, 3.4.13.-, 3.4.13.18 | PPS_RS06955 or PPS_RS06050 or PPS_RS05155 or PPS_RS08310 | -
Gamma-Glutamylcysteine Synthetase | ATP + L-cysteine + L-glutamate → ADP + gamma-L-Glutamyl-L-cysteine + H+ + phosphate | cytoplasm | 6.3.2.2 | PPS_RS01180 | -
Glutathione Synthetase | ATP + gamma-L-Glutamyl-L-cysteine + Glycine → ADP + Reduced glutathione + H+ + phosphate | cytoplasm | 6.3.2.3 | PPS_RS24975 | -
glutathione disulfide reductase | 2 Reduced glutathione + NADP+ ⇌ Oxidized glutathione + H+ + NADPH | cytoplasm | 1.8.1.7 | PPS_RS17030 | -
Gamma-glutamyltransferase | L-cysteinylglycine + L-glutamate → Reduced glutathione + H2O | cytoplasm | 2.3.2.2 | PPS_RS23175 or PPS_RS15620 | -